AGORA2 Lactobacillus crispatus JV V01: Vitamin B2 metabolism
Organism: Lactobacillus crispatus JV V01
13 reactions and 17 genes.
Reactions are grouped by the subsystem they have in other AGORA2 strains.

reaction | equation | compartment | EC | gene rule | PMID
3,4-Dihydroxy-2-butanone-4-phosphate synthase | D-ribulose 5-phosphate(2-) -> 3,4-dihydroxy-2-butanone 4-phosphate + Formate + H+ | cytoplasm | 4.1.99.12 | 491076.4.403_6.peg | -
riboflavin synthase | 4-(1-D-Ribitylamino)-5-aminouracil + 3,4-dihydroxy-2-butanone 4-phosphate -> 6,7-Dimethyl-8-(1-D-ribityl)lumazine + 2 H2O + phosphate | cytoplasm | 2.5.1.9 | 491076.4.402_8.peg | -
riboflavin synthase | 2 6,7-Dimethyl-8-(1-D-ribityl)lumazine -> 4-(1-D-Ribitylamino)-5-aminouracil + Riboflavin | cytoplasm | 2.5.1.9 | 491076.4.404_10.peg | -
Riboflavin Kinase | ATP + Riboflavin -> ADP + FMN + H+ | cytoplasm | 2.7.1.26 | 491076.4.852_17_19.peg | -
Acid Phosphatase (FMN) | FMN + H2O -> phosphate + Riboflavin | cytoplasm | 3.1.3.2 | WP_005718536.1 | -
FMN Adenylyltransferase | ATP + FMN + H+ -> FAD + Diphosphate | cytoplasm | 2.7.7.2 | 491076.4.852_17_19.peg | -
FMN reductase | FMN + H+ + NADH -> Reduced FMN + NAD+ | cytoplasm | 1.5.1.29 | WP_005720958.1 or E6A57_RS09195 | -
diaminohydroxyphosphoribosylaminopryrimidine deaminase (25drapp) | 2,5-Diamino-6-(ribosylamino)-4-(3H)-pyrimidinone 5-phosphate + H2O + H+ -> 5-Amino-6-(5-phosphoribosylamino)uracil + Ammonium | cytoplasm | 3.5.4.26 | 491076.4.405_2_5.peg | -
5-amino-6-(5-phosphoribosylamino)uracil reductase | 5-Amino-6-(5-phosphoribosylamino)uracil + H+ + NADPH -> 5-Amino-6-(5-phosphoribitylamino)uracil + NADP+ | cytoplasm | 1.1.1.193 | 491076.4.405_2_5.peg | -
Ferroxidase | 4 Fe2+ + 4 H+ + O2 -> 4 Fe3+ + 2 H2O | cytoplasm | 1.16.3.1 | HMPREF0506_RS03305 or HMPREF0506_RS03285 | -
GTP cyclohydrolase II | GTP + 3 H2O -> 2,5-Diamino-6-hydroxy-4-(5-phosphoribosylamino)-pyrimidine + Formate + 2 H+ + Diphosphate | cytoplasm | 3.5.4.25 | 491076.4.403_6.peg | -
diaminohydroxyphosphoribosylaminopyrimidine deaminase | 2,5-Diamino-6-hydroxy-4-(5-phosphoribosylamino)-pyrimidine + H2O + H+ -> 5-Amino-6-(5-phosphoribosylamino)uracil + Ammonium | cytoplasm | 3.5.4.26 | HMPREF0506_RS03350 and HMPREF0506_RS03350 | -
GTP diphosphokinase | ATP + GTP -> AMP + Guanosine 3-diphosphate 5-triphosphate + H+ | cytoplasm | 2.7.6.5 | HMPREF0506_RS06620 or WP_005720132.1 or HMPREF0506_RS01745 or HMPREF0506_RS04630 or yjbM or WP_050755041.1 | -